Pathway: Cornified envelope formation - Myroides sp. ZB35
KEGG pathway myz04382
Organism: Myroides sp. ZB35 (Prokaryotes > Bacteria > Bacteroidota > Myroides)
Genes are placed on KEGG's reference pathway by orthology. The organism may not use every step.
Only part of this genome's gene assignments is listed here.
Class: Organismal Systems > Development and regeneration

Genes
BK054_03965: aminopeptidase [K01372; EC 3.4.22.40]
BK054_14175: aminopeptidase [K01372; EC 3.4.22.40]
BK054_05450: histidine ammonia-lyase [K01745; EC 4.3.1.3]
BK054_13565: histidine ammonia-lyase [K01745; EC 4.3.1.3]
